AGORA2 Helicobacter pylori Hp P 4d: O-glycan degradation
Organism: Helicobacter pylori Hp P 4d
4 reactions and 1 gene.
Reactions are grouped by the subsystem they have in other AGORA2 strains.

1. GD1b synthase
   CMP-N-acetyl-beta-neuraminate(2-) + ganglioside GM1 <-> CMP + GD1b + H+  (cytoplasm)
   Genes: AYS66_RS07145

2. GD2 synthase
   N-Acetyl-D-galactosaminyl-1,4-beta-N-acetylneuraminyl-2,3-alpha-D- galactosyl-1,4-beta-D-glucosylceramide + CMP-N-acetyl-beta-neuraminate(2-) <-> CMP + GD2 + H+  (cytoplasm)
   Genes: AYS66_RS07145

3. GQ1 synthase
   CMP-N-acetyl-beta-neuraminate(2-) + GT1a <-> CMP + GQ1 + H+  (cytoplasm)
   Genes: AYS66_RS07145

4. GT1b synthase
   CMP-N-acetyl-beta-neuraminate(2-) + N-acetylneuraminosyl-D-galactosyl-N-acetyl-D-galactosaminyl-(N-acetylneuraminosyl)-D-galactosyl-D-glucosylceramide dianion <-> CMP + GT1b + H+  (cytoplasm)
   Genes: AYS66_RS07145